One subsystem of Achromobacter xylosoxidans GCA_027922385.1 (cristalzucsd/Achromobacter_xylosoxidans), a genome-scale metabolic model of Achromobacter xylosoxidans: 148 reactions and 126 genes.
The model file names no subsystems; reactions are grouped by the subsystem or pathway that their identifiers have in BiGG, VMH, KEGG or MetaCyc, so a group may be only a fragment of its pathway.

- Alpha-D-Ribose 1-phosphate ⇌ Alpha-D-Ribose 5-phosphate in the cytoplasm. Phosphopentomutase (EC 5.4.2.7, 5.4.2.2), encoded by G_GLK92618__46__1 or G_GLK96862__46__1.
- Alpha-D-Ribose 5-phosphate + H2O → D-Ribose + Phosphate in the cytoplasm. Ribose 5-phosphate phosphatase, encoded by G_GLK95069__46__1.
- D-Ribose + ATP → Alpha-D-Ribose 5-phosphate + H+ + ADP in the cytoplasm. Ribokinase (EC 2.7.1.15), encoded by G_GLK96445__46__1.
- D-Ribulose 5-phosphate ⇌ D-Arabinose 5-phosphate in the cytoplasm. Arabinose-5-phosphate isomerase (EC 5.3.1.13), encoded by G_GLK94626__46__1.
- Nicotinamide adenine dinucleotide phosphate + H2O + Acetaldehyde → Acetate + 2 H+ + Nicotinamide adenine dinucleotide phosphate - reduced in the cytoplasm. Aldehyde dehydrogenase (acetaldehyde, NADP) (EC 1.2.1.4, 1.2.1.-, 1.2.1.5), encoded by G_GLK96932__46__1 or G_GLK93519__46__1 or G_GLK95106__46__1.
- L-Rhamnose ⇌ L-Rhamnulose in the cytoplasm. L-rhamnose isomerase (EC 5.3.1.14), no gene assigned.
- ATP + L-Rhamnulose → H+ + ADP + L-Rhamnulose 1-phosphate in the cytoplasm. Rhamnulokinase (EC 2.7.1.5), no gene assigned.
- L-Rhamnulose 1-phosphate ⇌ Dihydroxyacetone phosphate + L-Lactaldehyde in the cytoplasm. Rhamnulose-1-phosphate aldolase (EC 4.1.2.19), encoded by G_GLK92317__46__1.
- D-Tagatose 1,6-biphosphate ⇌ Dihydroxyacetone phosphate + Glyceraldehyde 3-phosphate in the cytoplasm. Tagatose-bisphosphate aldolase (EC 4.1.2.40), encoded by G_GLK95972__46__1.
- Glycerol 3-phosphate + Nicotinamide adenine dinucleotide phosphate ⇌ Dihydroxyacetone phosphate + H+ + Nicotinamide adenine dinucleotide phosphate - reduced in the cytoplasm. Glycerol-3-phosphate dehydrogenase (NADP) (EC 1.1.1.94), encoded by G_GLK94672__46__1.
- L-Fuculose 1-phosphate ⇌ Dihydroxyacetone phosphate + L-Lactaldehyde in the cytoplasm. L-fuculose 1-phosphate aldolase (EC 4.1.2.17), encoded by G_GLK94818__46__1.
- Dihydroxyacetone phosphate + H2O → Phosphate + Dihydroxyacetone in the cytoplasm. Alkaline phosphatase (EC 3.1.3.2, 3.1.3.1), encoded by G_GLK94072__46__1.
- Phosphoenolpyruvate + Dihydroxyacetone → Dihydroxyacetone phosphate + Pyruvate in the cytoplasm. Dihydroxyacetone phosphotransferase (EC 2.7.1.121), encoded by G_GLK94233__46__1.
- Methylisocitrate ⇌ Succinate + Pyruvate in the cytoplasm. Methylisocitrate lyase (EC 4.1.3.30), encoded by G_GLK97562__46__1 or G_GLK97562__46__1.
- 2-dehydro-3-deoxy-D-arabinonate ⇌ Pyruvate + Glycolaldehyde in the cytoplasm. 2-dehydro-3-deoxy-D-arabinonate Aldolase, encoded by G_GLK92503__46__1.
- 2-dehydro-3-deoxy-L-rhamnonate ⇌ L-Lactaldehyde + Pyruvate in the cytoplasm. 2-keto-3-deoxy-L-rhamnonate aldolase, encoded by G_GLK96710__46__1.
- H+ + L-Lactaldehyde + Nicotinamide adenine dinucleotide - reduced ⇌ Nicotinamide adenine dinucleotide + (S)-Propane-1,2-diol in the cytoplasm. Lacaldehyde reductase (S-propane-1,2-diol forming) (EC 1.1.1.77), encoded by G_GLK95106__46__1.
- Nicotinamide adenine dinucleotide + L-Lactaldehyde + H2O → 2 H+ + L-Lactate + Nicotinamide adenine dinucleotide - reduced in the cytoplasm. Lactaldehyde dehydrogenase (EC 1.2.1.22), encoded by G_GLK92322__46__1 or G_GLK95476__46__1 or G_GLK95476__46__1 or G_GLK95476__46__1 or G_GLK97706__46__1 or G_GLK93656__46__1 or G_GLK95107__46__1.
- H+ + L-Lactaldehyde + Nicotinamide adenine dinucleotide phosphate - reduced → Nicotinamide adenine dinucleotide phosphate + (S)-Propane-1,2-diol in the cytoplasm. Lacaldehyde reductase (S-propane-1,2-diol forming), encoded by G_GLK96015__46__1 or G_GLK93479__46__1.
- 2-Dehydro-3-deoxy-D-galactonate 6-phosphate ⇌ Glyceraldehyde 3-phosphate + Pyruvate in the cytoplasm. 2-dehydro-3-deoxy-6-phosphogalactonate aldolase (EC 4.1.2.21, 4.1.2.55), encoded by G_GLK95794__46__1.
- Glyceraldehyde 3-phosphate + H2O → D-Glyceraldehyde + Phosphate in the cytoplasm. Glyceraldehyde-3-phosphate phosphatase, encoded by G_GLK95069__46__1.
- D-Glyceraldehyde + H+ + Nicotinamide adenine dinucleotide - reduced ⇌ Nicotinamide adenine dinucleotide + Glycerol in the cytoplasm. Alcohol dehydrogenase (glycerol) (EC 1.1.1.72, 1.1.1.21), encoded by G_GLK96015__46__1.
- ATP + Glycerol → H+ + Glycerol 3-phosphate + ADP in the cytoplasm. Glycerol kinase (EC 2.7.1.30), encoded by G_GLK94882__46__1.
- Nicotinamide adenine dinucleotide + Glycerol → H+ + Dihydroxyacetone + Nicotinamide adenine dinucleotide - reduced in the cytoplasm. Glycerol dehydrogenase (EC 1.1.1.6), encoded by G_GLK96126__46__1.
- Propanoyl-CoA + Succinate → Propionate (n-C3:0) + Succinyl-CoA in the cytoplasm. Propanoyl-CoA: succinate CoA-transferase (EC 2.8.3.1), encoded by G_GLK96148__46__1.
- ATP + Propionate (n-C3:0) + Coenzyme A → ADP + Phosphate + Propanoyl-CoA in the cytoplasm. Acetate-CoA ligase (ADP-forming) (EC 6.2.1.13), encoded by G_GLK97517__46__1 or G_GLK97514__46__1.
- Phosphate + Propanoyl-CoA → Propanoyl phosphate + Coenzyme A in the cytoplasm. Phosphate acetyltransferase (EC 2.3.1.8, 2.3.1.222), encoded by G_GLK93864__46__1 or G_GLK95928__46__1.
- Propanoyl phosphate + ADP ⇌ ATP + Propionate (n-C3:0) in the cytoplasm. Propionate kinase (EC 2.7.2.15), encoded by G_GLK95927__46__1.
- Propanoyl-CoA + Nicotinamide adenine dinucleotide phosphate ⇌ H+ + Nicotinamide adenine dinucleotide phosphate - reduced + Propenoyl-CoA in the cytoplasm. Propanoyl-CoA:NADP+ 2-oxidoreductase (EC 1.3.1.-, 1.3.1.84), encoded by G_GLK96015__46__1.
- Propanoyl-CoA + H2O + Oxaloacetate → H+ + 2-Methylcitrate + Coenzyme A in the cytoplasm. 2-methylcitrate synthase (EC 2.3.3.5), encoded by G_GLK97561__46__1.
- 2-Methylcitrate → Cis-2-Methylaconitate + H2O in the cytoplasm. 2-methylcitrate dehydratase (EC 4.2.1.79), encoded by G_GLK97560__46__1.
- Cis-2-Methylaconitate + H2O ⇌ Methylisocitrate in the cytoplasm. 2-methylisocitrate dehydratase (EC 4.2.1.99), encoded by G_GLK97560__46__1 or G_GLK95916__46__1 or G_GLK95916__46__1.
- 5-Dehydro-4-deoxy-D-glucarate → 2-Hydroxy-3-oxopropanoate + Pyruvate in the cytoplasm. 5-dehydro-4-deoxyglucarate aldolase (EC 4.1.2.20), encoded by G_GLK96729__46__1.
- H+ + 2-Hydroxy-3-oxopropanoate + Nicotinamide adenine dinucleotide - reduced ⇌ Nicotinamide adenine dinucleotide + (R)-Glycerate in the cytoplasm. Tartronate semialdehyde reductase (EC 1.1.1.60), encoded by G_GLK98246__46__1.
- Hydroxypyruvate ⇌ 2-Hydroxy-3-oxopropanoate in the cytoplasm. Hydroxypyruvate isomerase (EC 5.3.1.22), encoded by G_GLK94844__46__1 or G_GLK94844__46__1.
- D-Mannonate → 2-Dehydro-3-deoxy-D-gluconate + H2O in the cytoplasm. D-mannonate hydrolyase (EC 4.2.1.8), encoded by G_GLK96925__46__1.
- 2-Dehydro-3-deoxy-D-gluconate + ATP → H+ + ADP + 2-Dehydro-3-deoxy-D-gluconate 6-phosphate in the cytoplasm. 2-dehydro-3-deoxygluconokinase (EC 2.7.1.45, 2.7.1.178), encoded by G_GLK96486__46__1.
- D-Mannose 1-phosphate ⇌ D-Mannose 6-phosphate in the cytoplasm. Phosphomannomutase (EC 5.4.2.8), encoded by G_GLK92618__46__1 or G_GLK96862__46__1.
- D-Mannose 6-phosphate ⇌ D-Fructose 6-phosphate in the cytoplasm. Mannose-6-phosphate isomerase (EC 5.3.1.8), encoded by G_GLK92613__46__1.
- Nicotinamide adenine dinucleotide + D-Sorbitol 6-phosphate ⇌ H+ + D-Fructose 6-phosphate + Nicotinamide adenine dinucleotide - reduced in the cytoplasm. Sorbitol-6-phosphate dehydrogenase (EC 1.1.1.140), encoded by G_GLK96123__46__1.
- Allulose 6-phosphate ⇌ D-Fructose 6-phosphate in the cytoplasm. Allulose 6-phosphate epimerase (EC 5.1.3.-), encoded by G_GLK95483__46__1.
- H2O + D-Fructose 6-phosphate → D-Fructose + Phosphate in the cytoplasm. D-fructose 6-phosphate phosphatase, encoded by G_GLK95069__46__1.
- D-Glucose ⇌ D-Fructose in the cytoplasm. Xylose isomerase (EC 5.3.1.5), no gene assigned.
- D-Fructose + ATP → H+ + ADP + D-Fructose 6-phosphate in the cytoplasm. Hexokinase (D-fructose:ATP) (EC 2.7.1.1, 2.7.1.4), no gene assigned.
- H2O + D-Mannose 6-phosphate → Phosphate + D-Mannose in the cytoplasm. Mannose 6-phosphate phosphatase, encoded by G_GLK95069__46__1.
- UDPglucose ⇌ UDPgalactose in the cytoplasm. UDPglucose 4-epimerase (EC 5.1.3.2), encoded by G_GLK92620__46__1.
- Nicotinamide adenine dinucleotide + Cis-3-(3-carboxyethyl)-3,5-cyclohexadiene-1,2-diol → H+ + 3-(2,3-Dihydroxyphenyl)propanoate + Nicotinamide adenine dinucleotide - reduced in the cytoplasm. 2,3-dihydroxyphenylpropionate dehydrogenase (EC 1.3.1.87), encoded by G_GLK95670__46__1.
- Nicotinamide adenine dinucleotide + Cis-3-(3-carboxyethenyl)-3,5-cyclohexadiene-1,2-diol → H+ + 2,3-dihydroxicinnamic acid + Nicotinamide adenine dinucleotide - reduced in the cytoplasm. 2,3-dihydroxycinnamate dehydrogenase (EC 1.3.1.87), encoded by G_GLK95670__46__1.
- 2-Phosphoglycolate + H2O → Glycolate + Phosphate in the cytoplasm. Phosphoglycolate phosphatase (EC 3.1.3.18), encoded by G_GLK95482__46__1.
- Glycolate + 2-Demethylmenaquinone 8 → Glyoxylate + 2-Demethylmenaquinol 8 in the cytoplasm. Glycolate oxidase, encoded by G_GLK97843__46__1 and G_GLK97841__46__1 and G_GLK97842__46__1.
- Glycolate + Ubiquinone-8 → Glyoxylate + Ubiquinol-8 in the cytoplasm. Glycolate oxidase, encoded by G_GLK97843__46__1 and G_GLK97841__46__1 and G_GLK97842__46__1.
- Adenosine + H2O → D-Ribose + Adenine in the cytoplasm. Adenosine hydrolase (EC 3.2.2.8, 3.2.2.7, 3.2.2.1), encoded by G_GLK95669__46__1.
- D-Glucose 1-phosphate ⇌ D-Glucose 6-phosphate in the cytoplasm. Phosphoglucomutase (EC 5.4.2.2, 5.4.2.8, 5.4.2.5), encoded by G_GLK92618__46__1 or G_GLK96862__46__1.
- D-Fructose 1-phosphate + ATP → H+ + ADP + D-Fructose 1,6-bisphosphate in the cytoplasm. Fructose-1-phosphate kinase (EC 2.7.1.56), no gene assigned.
- H2O + Alpha,alpha'-Trehalose 6-phosphate → Phosphate + Trehalose in the cytoplasm. Trehalose-phosphatase (EC 3.1.3.12), encoded by G_GLK95927__46__1.
- H+ + 2,5-diketo-D-gluconate + Nicotinamide adenine dinucleotide phosphate - reduced → 2-Dehydro-L-gulonate + Nicotinamide adenine dinucleotide phosphate in the cytoplasm. 2,5-diketo-D-gluconate reductase, encoded by G_GLK95410__46__1 or G_GLK94286__46__1.
- L-Arabinose ⇌ L-Ribulose in the cytoplasm. L-arabinose isomerase (EC 5.3.1.4, 5.3.1.5), no gene assigned.
- ATP + L-Ribulose → H+ + ADP + L-Ribulose 5-phosphate in the cytoplasm. L-ribulokinase (L-ribulose) (EC 2.7.1.16), no gene assigned.
- L-Ribulose 5-phosphate ⇌ D-Xylulose 5-phosphate in the cytoplasm. L-ribulose-phosphate 4-epimerase (EC 5.1.3.4), encoded by G_GLK97961__46__1.
- L-ascorbate-6-phosphate + H2O → 3-keto-L-gulonate-6-phosphate + H+ in the cytoplasm. L-ascorbate 6-phosphate lactonase (EC 3.1.1.-), no gene assigned.
- 3-keto-L-gulonate-6-phosphate + H+ → L-Xylulose 5-phosphate + CO2 in the cytoplasm. 3-keto-L-gulonate 6-phosphate decarboxylase (EC 4.1.1.85), no gene assigned.
- L-Xylulose 5-phosphate → L-Ribulose 5-phosphate in the cytoplasm. L-xylulose 5-phosphate 3-epimerase (EC 5.-.-.-, 5.1.3.22), no gene assigned.
- H2O + 2-Hydroxy-6-oxonona-2,4-diene-1,9-dioate → H+ + Succinate + 2-Oxopent-4-enoate in the cytoplasm. 2-hydroxy-6-ketonona-2,4-dienedioic acid hydrolase (EC 3.7.1.14), encoded by G_GLK94865__46__1.
- H2O + 2-Oxopent-4-enoate → 4-Hydroxy-2-oxopentanoate in the cytoplasm. 2-oxopent-4-enoate hydratase (EC 4.2.1.80), encoded by G_GLK96711__46__1.
- 2(alpha-D-Mannosyl-6-phosphate)-D-glycerate + H2O → (R)-Glycerate + D-Mannose 6-phosphate in the cytoplasm. 2-O-alpha-mannosyl-6-phosphate-D-glycerate hydrolase (EC 3.2.1.170), encoded by G_GLK96907__46__1.
- N-Acetyl-D-mannosamine 6-phosphate ⇌ N-Acetyl-D-glucosamine 6-phosphate in the cytoplasm. N-acetylmannosamine 6-phosphate epimerase (EC 5.1.3.9), encoded by G_GLK95545__46__1.
- N-Acetyl-D-glucosamine 6-phosphate + H2O → Acetate + D-Glucosamine 6-phosphate in the cytoplasm. N-acetylglucosamine-6-phosphate deacetylase (EC 3.5.1.25), no gene assigned.
- H2O + D-Glucosamine 6-phosphate → Ammonium + D-Fructose 6-phosphate in the cytoplasm. Glucosamine-6-phosphate deaminase (EC 3.5.99.6), no gene assigned.
- 2-Oxoglutarate + O2 + Taurine → H+ + Sulfite + Aminoacetaldehyde + Succinate + CO2 in the cytoplasm. Taurine dioxygenase (EC 1.14.11.17), encoded by G_GLK95145__46__1.
- N-Acetylneuraminate → N-Acetyl-D-mannosamine + Pyruvate in the cytoplasm. N-Acetylneuraminate lyase (EC 4.1.3.3), encoded by G_GLK92503__46__1.
- Nicotinamide adenine dinucleotide + D-Malate → Pyruvate + Nicotinamide adenine dinucleotide - reduced + CO2 in the cytoplasm. Malate decarboxylating oxidoreductase (decarboxylating) (EC 1.1.1.83), encoded by G_GLK93118__46__1.
- Alpha-D-Ribose 1-phosphate + ATP → H+ + D-Ribose 1,5-bisphosphate + ADP in the cytoplasm. Ribose 1-phosphokinase, no gene assigned.
- ATP + 3-Dehydro-L-gulonate → 3-keto-L-gulonate-6-phosphate + H+ + ADP in the cytoplasm. 3-keto-L-gulonate kinase (EC 2.7.1.53), encoded by G_GLK94882__46__1.
- D-Allose + ATP → H+ + ADP + D-Allose 6-phosphate in the cytoplasm. Allose kinase (EC 2.7.1.55), encoded by G_GLK96355__46__1.
- D-Allose 6-phosphate ⇌ Allulose 6-phosphate in the cytoplasm. Allose 6-phosphate isomerase (EC 5.3.1.6), encoded by G_GLK97928__46__1.
- H2O + Glycerol 2-phosphate → Glycerol + Phosphate in the periplasm. Glycerol 2-phosphate phosphatase (periplasmic) (EC 3.1.3.19), encoded by G_GLK97758__46__1.
- Nicotinamide adenine dinucleotide phosphate + H2O + Propanal → 2 H+ + Propionate (n-C3:0) + Nicotinamide adenine dinucleotide phosphate - reduced in the cytoplasm. Aldehyde dehydrogenase (propanal, NADP), encoded by G_GLK96932__46__1 or G_GLK95476__46__1 or G_GLK95476__46__1 or G_GLK95476__46__1 or G_GLK97706__46__1 or G_GLK93656__46__1 or G_GLK94129__46__1 or G_GLK95107__46__1.
- 2-Oxobutanoate + Coenzyme A → Propanoyl-CoA + Formate in the cytoplasm. 2-Oxobutanoate formate lyase (EC 2.3.1.54), no gene assigned.
- Oxalate + Formyl-CoA(4-) ⇌ Oxalyl-CoA + Formate in the cytoplasm. Formyl-CoA Transferase (EC 2.8.3.16), encoded by G_GLK95548__46__1.
- H+ + Oxalyl-CoA → Formyl-CoA(4-) + CO2 in the cytoplasm. Oxalyl-CoA decarboxylase (EC 4.1.1.8), encoded by G_GLK96330__46__1.
- 6-Phospho-beta-D-glucosyl-(1,4)-D-glucose + H2O → D-Glucose + D-Glucose 6-phosphate in the cytoplasm. 6-phospho-beta-glucosidase, no gene assigned.
- Nicotinamide adenine dinucleotide + L-Galactonate → H+ + D-Tagaturonate + Nicotinamide adenine dinucleotide - reduced in the cytoplasm. L-galactonate oxidoreductase (EC 1.1.1.), encoded by G_GLK96015__46__1 or G_GLK93479__46__1.
- ATP + L-Xylulose → H+ + L-Xylulose 5-phosphate + ADP in the cytoplasm. L-xylulokinase (EC 2.7.1.53), encoded by G_GLK94882__46__1.
- Cyclic diguanosine monophosphate + H2O → H+ + 5-Phosphoguanylyl(3->5)guanosine in the cytoplasm. 3,5-cyclic-nucleotide phosphodiesterase, encoded by G_GLK97972__46__1 or G_GLK94922__46__1.
- D-Xylonate ⇌ H2O + 2-dehydro-3-deoxy-D-arabinonate in the cytoplasm. D-xylonate dehydratase, encoded by G_GLK98255__46__1.
- 1-O-methyl-Beta-D-glucuronate + H2O → D-Glucuronate + Methanol in the cytoplasm. 1-O-Methyl-Beta-D-glucuronidase, no gene assigned.
- D-Glucuronate ⇌ D-Fructuronate in the cytoplasm. Glucuronate isomerase (D-glucuronate) (EC 5.3.1.12), no gene assigned.
- O2 + Myo-Inositol ⇌ H+ + D-Glucuronate + H2O in the cytoplasm. Myo-Inositol:oxygen oxidoreductase (EC 1.13.99.1), no gene assigned.
- Glycerol 2-phosphate + H2O → Phosphate + Glycerol in the cytoplasm. Glycerol-2-phosphate phosphatase (EC 3.1.3.19), encoded by G_GLK92546__46__1.
- Nicotinamide adenine dinucleotide + Cholate c → H+ + 3?,12?-dihydroxy-7-oxo-5?-cholan-24-oate + Nicotinamide adenine dinucleotide - reduced in the cytoplasm. 7-?-hydroxysteroid dehydrogenase, encoded by G_GLK95670__46__1.
- Diacetylchitobiose-6-phosphate + H2O → Acetate + N-monoacetylchitobiose 6'-phosphate in the cytoplasm. Chito-oligosaccharide mono-deacetylase, encoded by G_GLK97578__46__1 or G_GLK94524__46__1.
- H+ + Curcumin + Nicotinamide adenine dinucleotide phosphate - reduced → Nicotinamide adenine dinucleotide phosphate + Dihydrocurcumin in the cytoplasm. NADPH-dependent curcumin reductase, encoded by G_GLK93300__46__1.
- H+ + Nicotinamide adenine dinucleotide phosphate - reduced + Dihydrocurcumin → Nicotinamide adenine dinucleotide phosphate + Tetrahydrocurcumin in the cytoplasm. NADPH-dependent dihydrocurcumin reductase, encoded by G_GLK93300__46__1.
- Flavin adenine dinucleotide oxidized + Isovaleryl-CoA → Flavin adenine dinucleotide reduced + 3-Methylbut-2-enoyl-CoA in the cytoplasm. 3-Methylbutanoyl-CoA:(acceptor) 2,3-oxidoreductase (EC 1.3.8.4, 1.3.8.7, 1.3.99.10), encoded by G_GLK95262__46__1.
- H2O + 2-hydroxy-6-ketononatrienedioate → H+ + Fumarate + 2-Oxopent-4-enoate in the cytoplasm. 2-hydroxy-6-ketononotrienedioate hydrolase (EC 3.7.1.14), no gene assigned.
- 2 Reduced glutathione + 2-hydroxyethyldisulfide → 2 Mercaptoethanol + Oxidized glutathione in the cytoplasm. 2-hydroxyethyldisulfide reductase, encoded by G_GLK93882__46__1.
- H2O + 3-Phosphohydroxypyruvate → Phosphate + Hydroxypyruvate in the cytoplasm. 3-phosphohydroxypyruvate phosphatase, encoded by G_GLK97691__46__1.
- H+ + Hydroxypyruvate + Nicotinamide adenine dinucleotide phosphate - reduced → Nicotinamide adenine dinucleotide phosphate + (R)-Glycerate in the cytoplasm. Hydroxypyruvate reductase (NADPH) (EC 1.1.1.79, 1.1.1.81), encoded by G_GLK95488__46__1 or G_GLK95596__46__1 or G_GLK95612__46__1 or G_GLK98243__46__1 or G_GLK96965__46__1 or G_GLK96965__46__1 or G_GLK93524__46__1 or G_GLK96721__46__1 or G_GLK96970__46__1.
- H+ + Hydroxypyruvate + Nicotinamide adenine dinucleotide - reduced → Nicotinamide adenine dinucleotide + (R)-Glycerate in the cytoplasm. Hydroxypyruvate reductase (NADH) (EC 1.1.1.26, 1.1.1.29, 1.1.1.81), encoded by G_GLK95488__46__1 or G_GLK95596__46__1 or G_GLK95612__46__1 or G_GLK98243__46__1 or G_GLK96965__46__1 or G_GLK96965__46__1 or G_GLK93524__46__1 or G_GLK96721__46__1 or G_GLK96970__46__1.
- 2-hydroxycyclohepta-1,4,6-triene-1-carboxyl-CoA + H2O → 2-hydroxycyclohepta-1,4,6-triene-1-carboxylate + Coenzyme A in the cytoplasm. 2-hydroxycyclohepta-1,4,6-triene-1-carboxyl-CoA thioesterase, encoded by G_GLK97552__46__1.
- H+ + 3-Hydroxypropanal + Nicotinamide adenine dinucleotide phosphate - reduced ⇌ 1,3-Propanediol + Nicotinamide adenine dinucleotide phosphate in the cytoplasm. 1,3-propanediol dehydrogenase, encoded by G_GLK92747__46__1 or G_GLK92747__46__1.
- D-Galactonate → H2O + 2-Dehydro-3-deoxy-D-galactonate in the cytoplasm. Galactonate dehydratase (EC 4.2.1.140, 4.2.1.6), encoded by G_GLK95793__46__1.
- ATP + 2-Dehydro-3-deoxy-D-galactonate → H+ + ADP + 2-Dehydro-3-deoxy-D-galactonate 6-phosphate in the cytoplasm. 2-dehydro-3-deoxygalactonokinase (EC 2.7.1.58, 2.7.1.178), encoded by G_GLK95795__46__1.
- 2 Deoxy D glucose 6 phosphate + H2O → Phosphate + 2 Deoxy D glucose in the cytoplasm. 2 deoxyglucose 6 phosphatase (EC 3.1.3.68), encoded by G_GLK95069__46__1.
- D-Erythrose 4-phosphate + H2O → Phosphate + D-erythrose in the cytoplasm. Erythrose-4-phosphate phosphatase, encoded by G_GLK95069__46__1.
- D-Ribulose 5-phosphate + H2O → D-Ribulose + Phosphate in the cytoplasm. Ribulose-5-Phosphate Phosphatase, encoded by G_GLK95069__46__1.
- D-Fructose 1-phosphate + H2O → D-Fructose + Phosphate in the cytoplasm. D-fructose 1-phosphate phosphatase, encoded by G_GLK95069__46__1.
- Sulpholactaldehyde + H+ + Nicotinamide adenine dinucleotide - reduced → Nicotinamide adenine dinucleotide + 2,3-Dihydroxypropane-1-sulfonate in the cytoplasm. 3-sulfolactaldehyde reductase, encoded by G_GLK93914__46__1.
- 3,4-dihydroxyphenylacetyl-CoA + H2O → H+ + 3-4-Dihydroxyphenylacetate + Coenzyme A in the cytoplasm. Hydroxyphenylacetyl-CoA thioesterase, encoded by G_GLK97708__46__1.
- Methylphosphonic acid + ATP → ?-D-ribose-1-methylphosphonate-5-triphosphate + Adenine in the cytoplasm. ?-D-ribose 1-methylphosphonate 5-triphosphate synthase, encoded by G_GLK95962__46__1.
- ?-D-ribose-1-methylphosphonate-5-triphosphate + H2O → H+ + ?-D-ribose-1-methylphosphonate 5-phosphate + Diphosphate in the cytoplasm. RPnTP hydrolase, encoded by G_GLK95966__46__1.
- ?-D-ribose-1-methylphosphonate 5-phosphate → 5-phospho-?-D-ribose 1,2-cyclic phosphate + Methane in the cytoplasm. Carbon-phosphorous lyase, encoded by G_GLK95963__46__1.
- L-rhamnonate ⇌ 2-dehydro-3-deoxy-L-rhamnonate + H2O in the cytoplasm. L-rhamnonate dehydratase, encoded by G_GLK92755__46__1.
- H2O + UDP-D-glucuronate → 2 H+ + D-Glucuronate 1-phosphate + UMP in the periplasm. UDP-D-glucuronate pyrophosphohydrolase (periplasm), encoded by G_GLK95421__46__1.
- H2O + UDP-N-acetyl-D-galactosamine → 2 H+ + N-Acetyl-D-galactosamine 1-phosphate + UMP in the periplasm. UDP-N-acetyl-D-galactosamine pyrophosphohydrolase (periplasm) (EC 3.6.1.45), encoded by G_GLK95421__46__1.
- H2O + UDP-N-acetyl-D-glucosamine → 2 H+ + N-Acetyl-D-glucosamine 1-phosphate + UMP in the periplasm. UDP-N-acetyl-D-glucosamine pyrophosphohydrolase (periplasm) (EC 3.6.1.45), encoded by G_GLK95421__46__1.
- H2O + UDPgalactose → Alpha-D-Galactose 1-phosphate + 2 H+ + UMP in the periplasm. UDPgalactose pyrophosphohydrolase (EC 3.6.1.45), encoded by G_GLK95421__46__1.
- D-tartrate → H2O + Oxaloacetate in the cytoplasm. D(-)-tartrate dehydratase (EC 4.2.1.81), encoded by G_GLK96427__46__1.
- H+ + O2 + 3-(3-hydroxy-phenyl)propionate + Nicotinamide adenine dinucleotide - reduced → 3-(2,3-Dihydroxyphenyl)propanoate + Nicotinamide adenine dinucleotide + H2O in the cytoplasm. 3-(3-hydroxy-phenyl)propionate hydroxylase (EC 1.14.13.127), encoded by G_GLK96407__46__1.
- H+ + O2 + 3-hydroxycinnamic acid + Nicotinamide adenine dinucleotide - reduced → 2,3-dihydroxicinnamic acid + Nicotinamide adenine dinucleotide + H2O in the cytoplasm. 3-hydroxycinnamate hydroxylase (EC 1.14.13.127), encoded by G_GLK96407__46__1.
- Nicotinamide adenine dinucleotide + 3-Hydroxypropanal + H2O → 2 H+ + Nicotinamide adenine dinucleotide - reduced + 3-Hydroxypropanoate in the cytoplasm. 3-Hydroxypropanal Dehydrogenase, encoded by G_GLK93656__46__1.
- Phenylhydantoin + H2O → Phenylureidoacetic acid in the cytoplasm. Phenylhydantoinase, encoded by G_GLK97956__46__1.
- Nicotinamide adenine dinucleotide + Phenylacetaldehyde + H2O ⇌ 2 H+ + Phenylacetic acid + Nicotinamide adenine dinucleotide - reduced in the cytoplasm. Aldehyde dehydrogenase (phenylacetaldehyde, NAD) (EC 1.2.1.5, 1.2.1.39), encoded by G_GLK93127__46__1.
- Phenylacetic acid + ATP + Coenzyme A → Phenylacetyl-CoA + Diphosphate + AMP in the cytoplasm. Phenylacetate-CoA ligase (EC 6.2.1.30), encoded by G_GLK97709__46__1.
- H+ + Phenylacetyl-CoA + O2 + Nicotinamide adenine dinucleotide phosphate - reduced → Nicotinamide adenine dinucleotide phosphate + H2O + Ring 1,2-epoxyphenylacetyl-CoA in the cytoplasm. Ring 1,2-phenylacetyl-CoA epoxidase (NADPH), encoded by G_GLK97701__46__1.
- Ring 1,2-epoxyphenylacetyl-CoA ⇌ 2-oxepin-2(3H)-ylideneacetyl-CoA in the cytoplasm. Ring 1,2-epoxyphenylacetyl-CoA isomerase (oxepin-CoA forming), encoded by G_GLK97707__46__1.
- Nicotinamide adenine dinucleotide phosphate + 2 H2O + 2-oxepin-2(3H)-ylideneacetyl-CoA → 2 H+ + 3-oxo-5,6-dehydrosuberyl-CoA + Nicotinamide adenine dinucleotide phosphate - reduced in the cytoplasm. Oxepin-CoA hydrolase/ 3-oxo-5,6-dehydrosuberyl-CoA semialdehyde dehydrogenase (NADP+), encoded by G_GLK92624__46__1.
- 3-oxo-5,6-dehydrosuberyl-CoA + Coenzyme A → Acetyl-CoA + 2,3-dehydroadipyl-CoA in the cytoplasm. 3-oxo-5,6-dehydrosuberyl-CoA thiolase (EC 2.3.1.223), encoded by G_GLK97707__46__1 and G_GLK92853__46__1.
- H2O + 2,3-dehydroadipyl-CoA ⇌ (3S)-3-Hydroxyadipyl-CoA in the cytoplasm. 2,3-dehydroadipyl-CoA hydratase (EC 4.2.1.17), encoded by G_GLK95543__46__1 or G_GLK95544__46__1 or G_GLK98070__46__1 or G_GLK96426__46__1 or G_GLK96440__46__1 or G_GLK95033__46__1 or G_GLK92596__46__1.
- Nicotinamide adenine dinucleotide + (3S)-3-Hydroxyadipyl-CoA ⇌ H+ + 3-Oxoadipyl-CoA + Nicotinamide adenine dinucleotide - reduced in the cytoplasm. 3-hydroxyadipyl-CoA dehydrogenase (NAD+) (EC 1.1.1.35, 1.1.1.157), encoded by G_GLK94873__46__1 or G_GLK95549__46__1 or G_GLK98000__46__1 or G_GLK92594__46__1 or G_GLK92270__46__1.
- Acetyl-CoA + Acetoacetate → Acetate + Acetoacetyl-CoA in the cytoplasm. Acetyl-CoA:acetoacetyl-CoA transferase (EC 2.8.3.9, 2.8.3.8), encoded by G_GLK97532__46__1 and G_GLK97533__46__1.
- Acetyl-CoA + Butyrate (n-C4:0) → Acetate + Butanoyl-CoA in the cytoplasm. Acetyl-CoA:butyrate-CoA transferase (EC 2.8.3.8), encoded by G_GLK97532__46__1 and G_GLK97533__46__1.
- Acetyl-CoA + Hexanoate (n-C6:0) → Acetate + Hexanoyl-CoA (n-C6:0CoA) in the cytoplasm. Acetyl-CoA:hexanoate-CoA transferase (EC 2.8.3.8), encoded by G_GLK97532__46__1 and G_GLK97533__46__1.
- Phenylacetyl-CoA + H2O → H+ + Phenylacetic acid + Coenzyme A in the cytoplasm. Phenylacetyl-CoA thioesterase, encoded by G_GLK97708__46__1.
- H+ + (S)-Methylmalonyl-CoA → Propanoyl-CoA + CO2 in the cytoplasm. Methylmalonyl-CoA decarboxylase (EC 4.1.1.9, 4.1.1.41), encoded by G_GLK92697__46__1.
- H2O + Maltoheptaose → D-Glucose + Maltohexaose in the cytoplasm. Maltodextrin glucosidase (maltoheptaose) (EC 3.2.1.20), encoded by G_GLK96344__46__1.
- Maltohexaose + H2O → D-Glucose + Maltopentaose in the cytoplasm. Maltodextrin glucosidase (maltohexaose) (EC 3.2.1.20), encoded by G_GLK96344__46__1.
- Maltopentaose + H2O → D-Glucose + Maltotetraose in the cytoplasm. Maltodextrin glucosidase (maltopentaose) (EC 3.2.1.20, 3.2.1.74), encoded by G_GLK96344__46__1.
- H2O + Maltotriose → Maltose + D-Glucose in the cytoplasm. Maltodextrin glucosidase (maltotriose) (EC 3.2.1.20), encoded by G_GLK96344__46__1.
- H2O + UDPglucose → 2 H+ + D-Glucose 1-phosphate + UMP in the periplasm. UDPglucose pyrophosphohydrolase (EC 3.6.1.8, 3.6.1.45, 3.6.1.9), encoded by G_GLK93948__46__1.
- Gamma-glutamyl-gamma aminobutyric acid + H2O → L-Glutamate + 4-Aminobutanoate in the cytoplasm. Gamma-glutamyl-gamma-aminobutyric acid hydrolase (EC 3.5.1.94), no gene assigned.
- ATP + L-Glutamate + Putrescine → H+ + ADP + Phosphate + Gamma-glutamyl-putrescine in the cytoplasm. Gamma glutamyl putrescine synthase (EC 6.3.1.11), encoded by G_GLK95108__46__1.
- O2 + Gamma-glutamyl-putrescine + H2O → Ammonium + Hydrogen peroxide + Gamma-glutamyl-gamma-butyraldehyde in the cytoplasm. Gamma glutamyl putrescine oxidase, encoded by G_GLK92327__46__1.
- Nicotinamide adenine dinucleotide phosphate + H2O + Gamma-glutamyl-gamma-butyraldehyde ⇌ Gamma-glutamyl-gamma aminobutyric acid + 2 H+ + Nicotinamide adenine dinucleotide phosphate - reduced in the cytoplasm. Gamma-glutamyl-gamma aminobutyric acid dehydrogenase (EC 1.2.1.-), encoded by G_GLK92322__46__1 or G_GLK95476__46__1 or G_GLK95476__46__1 or G_GLK95476__46__1 or G_GLK97706__46__1 or G_GLK93656__46__1 or G_GLK95107__46__1.
- ATP + D-Gluconate → H+ + ADP + 6-Phospho-D-gluconate in the cytoplasm. Gluconokinase (EC 2.7.1.12), no gene assigned.
- 6-Phospho-D-gluconate + H2O → Phosphate + D-Gluconate in the cytoplasm. Phosphogluconate phosphatase, encoded by G_GLK97172__46__1.
- Nicotinamide adenine dinucleotide + D-Gluconate ⇌ H+ + 5-Dehydro-D-gluconate + Nicotinamide adenine dinucleotide - reduced in the cytoplasm. 5-keto-D-gluconate 5-reductase, encoded by G_GLK95208__46__1 or G_GLK97223__46__1.
- H+ + 5-Dehydro-D-gluconate + Nicotinamide adenine dinucleotide phosphate - reduced → D-Gluconate + Nicotinamide adenine dinucleotide phosphate in the cytoplasm. 5-dehydro-D-gluconate reductase (EC 1.1.1.69), encoded by G_GLK95208__46__1.

Subsystem: Alternate Carbon Metabolism